One subsystem of SRR9206185.asm1 (Gibbons-Lab/2021_microbiome_course_data), a genome-scale metabolic model of an organism or community that the file does not name: 4 reactions and 4 genes.
The model file names no subsystems; reactions are grouped by the subsystem or pathway that their identifiers have in BiGG, VMH, KEGG or MetaCyc, so a group may be only a fragment of its pathway.

reaction | equation | compartment | EC | gene rule | PMID
Cadmium  Cd2  transport out via proton antiport  cytosolexternal | Cadmium [cytosol] + H+ [periplasm] => Cadmium [extracellular space] + H+ [cytosol] | several | - | k141_112_16 and k141_119_8 and k141_60_128 | -
Cadmium  Cd2  transport out via proton antiport  periplasmexternal | Cadmium [periplasm] + H+ [periplasm] => Cadmium [extracellular space] + H+ [cytosol] | several | - | k141_112_16 and k141_119_8 and k141_60_128 | -
Zinc  Zn2  transport out via proton antiport  cytosolexternal | H+ [periplasm] + Zinc [cytosol] => H+ [cytosol] + Zinc [extracellular space] | several | - | (k141_112_16 and k141_119_8 and k141_60_128) or (k141_112_16 and k141_60_128 and k141_60_129) | -
Zinc  Zn2  transport out via proton antiport  periplasmexternal | H+ [periplasm] + Zinc [periplasm] => H+ [cytosol] + Zinc [extracellular space] | several | - | (k141_112_16 and k141_119_8 and k141_60_128) or (k141_112_16 and k141_60_128 and k141_60_129) | -

Genes: k141_112_16, k141_119_8, k141_60_128, k141_60_129

Subsystem: Heavy Metal Tolerance